inosine 5'-phosphate degradation in an organism or community that the file does not name
Subsystem of bin1 (pavan-kumar-s/community_modelling), a genome-scale metabolic model of an organism or community that the file does not name. It holds 30 reactions and 6 genes.

1. Adenosine 5'-monophosphate phosphohydrolase, EC 3.1.3.5
   H2O + AMP → Phosphate + Adenosine  (cytosol)
   Genes: NODE_2_169590_168832 or NODE_3_247322_248971

2. Adenosine:phosphate alpha-D-ribosyltransferase, EC 2.4.2.1
   Phosphate + Adenosine ⇌ Adenine + Ribose 1-phosphate  (cytosol)
   Genes: NODE_2_5461_4733

3. Deoxyadenosine:orthophosphate ribosyltransferase, EC 2.4.2.1
   Phosphate + Deoxyadenosine ⇌ Adenine + deoxyribose-1-phosphate  (cytosol)
   Genes: NODE_2_5461_4733

4. Deoxyguanosine:orthophosphate ribosyltransferase, EC 2.4.2.1
   Phosphate + Deoxyguanosine ⇌ Guanine + deoxyribose-1-phosphate  (cytosol)
   Genes: NODE_2_5461_4733 or NODE_5_104003_105199

5. guanosine:phosphate alpha-D-ribosyltransferase, EC 2.4.2.1
   Phosphate + Guanosine ⇌ Ribose 1-phosphate + Guanine  (cytosol)
   Genes: NODE_2_5461_4733

6. inosine:phosphate alpha-D-ribosyltransferase, EC 2.4.2.1
   Phosphate + Inosine ⇌ Ribose 1-phosphate + HYXN  (cytosol)
   Genes: NODE_2_5461_4733

7. hypoxanthine:NAD+ oxidoreductase, EC 1.17.1.4, 1.1.1.204
   H2O + NAD + HYXN ⇌ H+ + NADH + XAN  (cytosol)
   Genes: NODE_1_1405343_1403088

8. xanthine:NAD+ oxidoreductase, EC 1.17.1.4, 1.1.1.204
   H2O + NAD + XAN ⇌ H+ + NADH + Urate  (cytosol)
   Genes: NODE_1_1405343_1403088

9. Deoxyinosine:orthophosphate ribosyltransferase, EC 2.4.2.1
   Phosphate + Deoxyinosine ⇌ HYXN + deoxyribose-1-phosphate  (cytosol)
   Genes: NODE_2_5461_4733 or NODE_5_104003_105199

10. deoxyuridine:orthophosphate 2-deoxy-D-ribosyltransferase, EC 2.4.2.1
   Phosphate + Deoxyuridine ⇌ Uracil + deoxyribose-1-phosphate  (cytosol)
   Genes: NODE_2_5461_4733 or NODE_5_104003_105199

11. purine-nucleoside:phosphate ribosyltransferase, EC 2.4.2.1
   Phosphate + Nebularine ⇌ Ribose 1-phosphate + Purine  (cytosol)
   Genes: NODE_2_5461_4733

12. Cytidine-5'-monophosphate phosphohydrolase, EC 3.1.3.5
   H2O + CMP → Phosphate + Cytidine  (cytosol)
   Genes: NODE_2_169590_168832 or NODE_3_247322_248971

13. Uridine 5'-monophosphate phosphohydrolase, EC 3.1.3.5
   H2O + UMP → Phosphate + Uridine  (cytosol)
   Genes: NODE_2_169590_168832 or NODE_3_247322_248971

14. Inosine 5'-monophosphate phosphohydrolase, EC 3.1.3.5
   H2O + IMP → Phosphate + Inosine  (cytosol)
   Genes: NODE_2_169590_168832 or NODE_3_247322_248971

15. IMP:NAD+ oxidoreductase, EC 1.1.1.205, 1.2.1.14
   H2O + NAD + IMP ⇌ H+ + NADH + XMP  (cytosol)
   Genes: NODE_17_77974_76529

16. Xanthosine 5'-phosphate phosphohydrolase, EC 3.1.3.5
   H2O + XMP → Phosphate + Xanthosine  (cytosol)
   Genes: NODE_2_169590_168832 or NODE_3_247322_248971

17. Xanthosine:orthophosphate ribosyltransferase, EC 2.4.2.1
   Phosphate + Xanthosine → Ribose 1-phosphate + XAN  (cytosol)
   Genes: NODE_2_5461_4733

18. Guanosine 5'-monophosphate phosphohydrolase, EC 3.1.3.5
   H2O + GMP → Phosphate + Guanosine  (cytosol)
   Genes: NODE_2_169590_168832 or NODE_3_247322_248971

19. Thymidylate 5'-phosphohydrolase, EC 3.1.3.5
   H2O + dTMP → Phosphate + Thymidine  (cytosol)
   Genes: NODE_2_169590_168832 or NODE_3_247322_248971

20. 2'-Deoxycytidine 5'-monophosphate phosphohydrolase, EC 3.1.3.5
   H2O + dCMP → Phosphate + Deoxycytidine  (cytosol)
   Genes: NODE_2_169590_168832 or NODE_3_247322_248971

21. 2'-Deoxyguanosine 5'-monophosphate phosphohydrolase, EC 3.1.3.5
   H2O + dGMP → Phosphate + Deoxyguanosine  (cytosol)
   Genes: NODE_2_169590_168832 or NODE_3_247322_248971

22. 2'-Deoxyadenosine 5'-monophosphate phosphohydrolase, EC 3.1.3.5
   H2O + dAMP → Phosphate + Deoxyadenosine  (cytosol)
   Genes: NODE_2_169590_168832 or NODE_3_247322_248971

23. 2'-Deoxyuridine 5'-monophosphate phosphohydrolase, EC 3.1.3.5
   H2O + dUMP → Phosphate + Deoxyuridine  (cytosol)
   Genes: NODE_2_169590_168832 or NODE_3_247322_248971

24. Nicotinamide ribonucleotide phosphohydrolase, EC 3.1.3.5
   H2O + Nicotinamide ribonucleotide → Phosphate + N-Ribosylnicotinamide  (cytosol)
   Genes: NODE_2_169590_168832 or NODE_3_247322_248971

25. N-Ribosylnicotinamide:orthophosphate ribosyltransferase, EC 2.4.2.1
   Phosphate + N-Ribosylnicotinamide → H+ + Nicotinamide + Ribose 1-phosphate  (cytosol)
   Genes: NODE_2_5461_4733

26. Nicotinate D-ribonucleotide phosphohydrolase, EC 3.1.3.5
   H2O + Nicotinate ribonucleotide → Phosphate + Nicotinate D-ribonucleoside  (cytosol)
   Genes: NODE_2_169590_168832 or NODE_3_247322_248971

27. Nicotinate D-ribonucleoside:orthophosphate ribosyltransferase, EC 2.4.2.1
   Phosphate + Nicotinate D-ribonucleoside → H+ + Ribose 1-phosphate + Niacin  (cytosol)
   Genes: NODE_2_5461_4733

28. 5'-ribonucleotide phosphohydrolase, EC 3.1.3.5
   H2O + 5'-Ribonucleotide → Phosphate + H+ + Ribonucleoside  (cytosol)
   Genes: NODE_2_169590_168832 or NODE_3_247322_248971

29. 5'-nucleotidase (dIMP), EC 3.1.3.5
   H2O + dIMP → Phosphate + Deoxyinosine  (cytosol)
   Genes: NODE_2_169590_168832 or NODE_3_247322_248971

30. 6-thioinosine 5'-monophosphate:NAD+ oxidoreductase, EC 1.1.1.205, 1.2.1.14
   H2O + NAD + 6-Thioinosine 5'-monophosphate ⇌ H+ + NADH + 6-Thioxanthine 5'-monophosphate  (cytosol)
   Genes: NODE_17_77974_76529